NAD metabolism in Arcobacter butzleri 7h1h
Subsystem of AGORA2 Arcobacter butzleri 7h1h, a genome-scale metabolic model of Arcobacter butzleri 7h1h, version 2.01. It holds 16 reactions and 14 genes.

1. L-aspartate oxidase (ASPO1), EC 1.4.3.16
   L-aspartate + H2O + O2 → Hydrogen peroxide + Ammonium + Oxaloacetate  (cytosol)
   Genes: A7H1H_RS04570 or WP_020847758.1
   MetaNetX MNXR81763

2. L-aspartate oxidase (ASPO5), EC 1.4.3.16
   L-aspartate + Fumarate → H+ + Iminoaspartate + Succinate  (cytosol)

3. quinolinate synthase (QULNS), EC 4.1.99.-
   Dihydroxyacetone phosphate + Iminoaspartate → 2 H2O + phosphate + quinolinate(2-)  (cytosol)
   Genes: A7H1H_RS09660 or WP_020848486.1
   MetaNetX MNXR84092

4. Nicotinate-Nucleotide Diphosphorylase (Carboxylating) (NNDPR), EC 2.4.2.19
   2 H+ + 5-Phospho-alpha-D-ribose 1-diphosphate + quinolinate(2-) → CO2 + Nicotinate D-ribonucleotide + Diphosphate  (cytosol)
   Genes: A7H1H_RS09665
   Rhea 12736; KEGG R03348; MetaNetX MNXR101980

5. Nicotinate-Nucleotide Adenylyltransferase (NNATr), EC 2.7.7.1, 2.7.7.18
   ATP + H+ + Nicotinate D-ribonucleotide → Deamino-NAD+ + Diphosphate  (cytosol)
   Genes: (A7H1H_RS10100 or A7H1H_RS10105) or (A7H1H_RS10100 or A7H1H_RS10105)
   Rhea 22863; KEGG R03005; MetaNetX MNXR101978

6. NAD synthase (nh3) (NADS1), EC 6.3.1.5, 6.3.5.1
   ATP + Deamino-NAD+ + Ammonium → AMP + H+ + NAD+ + Diphosphate  (cytosol)
   Genes: A7H1H_RS06125 or WP_004511003.1
   Rhea 21191; KEGG R00189; MetaNetX MNXR101897

7. NAD Synthase (Glutamine-Hydrolysing) (NADS2), EC 6.3.5.1
   ATP + Deamino-NAD+ + L-glutamine + H2O → AMP + L-glutamate + H+ + NAD+ + Diphosphate  (cytosol)
   Genes: WP_004511003.1
   Rhea 24387; KEGG R00257; MetaNetX MNXR97678

8. Nicotinate-nucleotide dimethylbenzimidazole phosphoribosyltransferase (NNDMBRT), EC 2.4.2.21
   5,6-Dimethylbenzimidazole + Nicotinate D-ribonucleotide → N1-(5-Phospho-alpha-D-ribosyl)-5,6-dimethylbenzimidazole + H+ + Nicotinate  (cytosol)
   Genes: WP_020848586.1 or A7H1H_RS10375
   MetaNetX MNXR3837

9. NAPRTase (NAPRT), EC 2.4.2.11
   H+ + Nicotinate + 5-Phospho-alpha-D-ribose 1-diphosphate → Nicotinate D-ribonucleotide + Diphosphate  (cytosol)
   MetaNetX MNXR101910

10. nucleotide phosphatase (NP1_r), EC 2.4.2.1
   H+ + Nicotinate + alpha-D-Ribose 1-phosphate ⇌ Nicotinate D-ribonucleoside + phosphate  (cytosol)
   Genes: A7H1H_RS00285
   MetaNetX MNXR3856

11. L-aspartate oxidase (ASPO6), EC 1.4.3.16
   L-aspartate + O2 → Hydrogen peroxide + H+ + Iminoaspartate  (cytosol)
   Genes: WP_020847758.1 or A7H1H_RS04570
   MetaNetX MNXR81767

12. NAD Kinase (NADK), EC 2.7.1.23
   ATP + NAD+ → ADP + H+ + NADP+  (cytosol)
   Genes: A7H1H_RS09415
   Rhea 18632; KEGG R00104; MetaNetX MNXR101882

13. NAD kinase (dTTP) (NADK2), EC 2.7.1.23
   dTTP + NAD+ → dTDP + H+ + NADP+  (cytosol)
   Genes: A7H1H_RS09415
   MetaNetX MNXR94325

14. nicotinamide-nucleotide adenylyltransferase (NMNAT), EC 2.7.7.1, 2.7.7.18
   ATP + H+ + NMN → NAD+ + Diphosphate  (cytosol)
   Genes: A7H1H_RS10100 or A7H1H_RS10105
   Rhea 21363; KEGG R00137; MetaNetX MNXR95841

15. NMN phosphatase (NMNPH), EC 3.1.3.2
   ADP + H+ + NMN → ATP + N-Ribosylnicotinamide  (cytosol)
   Genes: A7H1H_RS08665
   MetaNetX MNXR4644

16. Purine-Nucleoside Phosphorylase (PNP), EC 2.4.2.-, 2.4.2.1
   phosphate + N-Ribosylnicotinamide ⇌ H+ + Nicotinamide + alpha-D-Ribose 1-phosphate  (cytosol)
   Genes: A7H1H_RS00285
   KEGG R02294; MetaNetX MNXR103048